Amino acids and related molecules in an organism or community that the file does not name
Subsystem of SRR9220158.asm1 (Gibbons-Lab/2021_microbiome_course_data), a genome-scale metabolic model of an organism or community that the file does not name. It holds 16 reactions and 16 genes.
The model file names no subsystems; reactions are grouped by the subsystem or pathway that their identifiers have in BiGG, VMH, KEGG or MetaCyc, so a group may be only a fragment of its pathway.

reaction | equation | compartment | EC | gene rule | PMID
APATi: Tetrahydrodipicolinate acetyltransferase | Acetyl-CoA + H2O + 2,3,4,5-Tetrahydrodipicolinate <-> N Acetyl L 2 amino 6 oxopimelate + Coenzyme A | cytosol | 2.3.1.-, 2.3.1.89 | k141_77_35 | -
APTA1i: Acetyl L L diaminopimelate aminotransferase | N Acetyl L 2 amino 6 oxopimelate + L-Glutamate -> N6 Acetyl LL 2 6 diaminopimelate + 2-Oxoglutarate | cytosol | - | k141_65_188 | -
ADPDA: N6 acetyl LL 2 6 diaminoheptanedioate amidohydrolase | N6 Acetyl LL 2 6 diaminopimelate + H2O <-> LL-2,6-Diaminoheptanedioate + Acetate | cytosol | - | k141_196_72 | -
HSTPTr: Histidinol phosphate transaminase | L-Glutamate + 3-(Imidazol-4-yl)-2-oxopropyl phosphate <-> 2-Oxoglutarate + L-Histidinol phosphate | cytosol | 2.6.1.9 | k141_157_9 | -
ORNTA_1: Ornithine transaminase | 2-Oxoglutarate + L Ornithine -> L-Glutamate 5-semialdehyde + L-Glutamate | cytosol | 2.6.1.13 | k141_137_62 | -
GGTAe2: Gamma glutamyltransferase | Reduced glutathione + H2O <-> Cys Gly + L-Glutamate | extracellular space | 3.4.19.13 | k141_46_107 | -
IG3PS_1: Imidazole glycerol 3 phosphate synthase | L-Glutamine + 5-[(5-phospho-1-deoxyribulos-1-ylamino)methylideneamino]-1-(5-phosphoribosyl)imidazole-4-carboxamide -> 5-Amino-1-(5-Phospho-D-ribosyl)imidazole-4-carboxamide + D-erythro-1-(Imidazol-4-yl)glycerol 3-phosphate + L-Glutamate + H+ | cytosol | 2.4.2.-, 4.1.3.- | k141_157_5 or (k141_157_5 and k141_157_7) | -
IGPDH_1: Imidazoleglycerol phosphate dehydratase | D-erythro-1-(Imidazol-4-yl)glycerol 3-phosphate -> H2O + 3-(Imidazol-4-yl)-2-oxopropyl phosphate | cytosol | 4.2.1.19 | k141_157_8 | -
METSR_S1: L methionine S oxide reductase  trdrd | L Methionine S oxide + Reduced thioredoxin -> H2O + L-Methionine + Oxidized thioredoxin | cytosol | 1.8.4.13, 1.8.4.14 | k141_101_50 | -
METSR_R2: L methionine R oxide  H2O2 | Hydrogen peroxide + L-Methionine -> H2O + L methionine R oxide | cytosol | - | k141_208_166 | -
METSR_R1: L methionine R oxide reductase  trdrd | L methionine R oxide + Reduced thioredoxin -> H2O + L-Methionine + Oxidized thioredoxin | cytosol | - | k141_208_166 | -
OCBT_1: Ornithine carbamoyltransferase | Carbamoyl phosphate + L Ornithine <-> L-Citrulline + H+ + Phosphate | cytosol | 2.1.3.3 | k141_101_20 or k141_101_28 | -
PRAMPC_1: Phosphoribosyl AMP cyclohydrolase | H2O + 1-(5-Phosphoribosyl)-AMP -> 1-(5-Phosphoribosyl)-5-[(5-phosphoribosylamino)methylideneamino]imidazole-4-carboxamide | cytosol | 3.5.4.19 | k141_157_4 | -
SHSL3: O succinylhomoserine lyase  methanethiol | Methanethiol + O-Succinyl-L-homoserine -> H+ + L-Methionine + Succinate | cytosol | 4.2.99.9 | k141_71_108 | -
TRPAS1: Tryptophanase  L cysteine | L-Cysteine + H2O -> Hydrogen sulfide + Ammonium + Pyruvate | cytosol | 4.4.1.1, 4.4.1.28, 4.4.1.8 | k141_71_108 | -
UNK5: 2 keto 4 methylthiobutyrate transamination | 2-keto-4-methylthiobutyrate + L-Aspartate -> L-Methionine + Oxaloacetate | cytosol | - | k141_147_54 | -

Genes: k141_196_72, k141_77_35, k141_65_188, k141_46_107, k141_157_9, k141_157_5, k141_157_7, k141_157_8, k141_208_166, k141_101_50, k141_101_20, k141_101_28, k141_137_62, k141_157_4, k141_71_108, k141_147_54